One subsystem of AGORA2 Streptococcus pneumoniae GA41301, a genome-scale metabolic model of Streptococcus pneumoniae GA41301, version 2.01: 9 reactions and 8 genes.

- apoprotein + Coenzyme A → acyl carrier protein + proton + adenosine 3,5-bismonophosphate(4-) in the cytosol. acyl-carrier protein synthase (EC 2.7.8.7), encoded by SPAR68_RS11705. MetaNetX MNXR81542.
- 2-Dehydropantoate + proton + Nicotinamide adenine dinucleotide phosphate - reduced ⇌ Nicotinamide adenine dinucleotide phosphate + (R)-Pantoate in the cytosol. 2 dehydropantoate 2 reductase (EC 1.1.1.169), encoded by SPAR68_RS05905. MetaNetX MNXR1788.
- ATP + (R)-Pantothenate → D-4-Phosphopantothenate + ADP + proton in the cytosol. Pantothenate Kinase (EC 2.7.1.33), encoded by 760809.3.864_7.peg. Rhea 16376; KEGG R03018; MetaNetX MNXR103050.
- D-4-Phosphopantothenate + ATP + L-cysteine → N-((R)-4-Phosphopantothenoyl)-L-cysteine + AMP + proton + Diphosphate in the cytosol. Phosphopantothenate-Cysteine Ligase (EC 6.3.2.-, 6.3.2.5), encoded by SPAR68_RS09655. Rhea 25159; KEGG R04230; MetaNetX MNXR103120.
- N-((R)-4-Phosphopantothenoyl)-L-cysteine + proton → Carbon dioxide + Pantetheine 4-phosphate in the cytosol. Phosphopantothenoylcysteine Decarboxylase (EC 4.1.1.36), encoded by 760809.3.1297.peg. Rhea 16796; KEGG R03269; MetaNetX MNXR103098.
- ATP + proton + Pantetheine 4-phosphate → Dephospho-CoA + Diphosphate in the cytosol. Phosphopantetheine Adenylyltransferase (Ec 2.7.7.3), encoded by 760809.3.2047_15.peg. MetaNetX MNXR4514.
- ATP + Dephospho-CoA → ADP + Coenzyme A + proton in the cytosol. Dephospho Coenzyme A Kinase (EC 2.7.1.24), encoded by 760809.3.996_12.peg. Rhea 18248; KEGG R00130; MetaNetX MNXR97762.
- ATP + pantetheine ⇌ ADP + proton + Pantetheine 4-phosphate in the cytosol. ATP:Pantothenate 4-Phosphotransferase (EC 2.7.1.33), encoded by 760809.3.864_7.peg. MetaNetX MNXR5843.
- D-4-Phosphopantothenate + CTP + L-cysteine → N-((R)-4-Phosphopantothenoyl)-L-cysteine + CMP + proton + Diphosphate in the cytosol. (R)-4-Phosphopantothenate:L-Cysteine Ligase Ec:6.3.2.5, encoded by 760809.3.1296.peg. MetaNetX MNXR4400.

Subsystem: CoA synthesis